Diaphorobacter-nitroreducens (paromita98/RECONSTRUCTION-OF-GENOME-SCALE-METABOLIC-MODEL): coenzyme A biosynthesis II (eukaryotic)
Organism: Diaphorobacter nitroreducens
3 reactions and 2 genes.

reaction | equation | compartment | EC | gene rule | PMID
N-[(R)-4'-Phosphopantothenoyl]-L-cysteine carboxy-lyase | H+ + (R)-4'-Phosphopantothenoyl-L-cysteine => CO2 + Phosphopantetheine | cytosol | 4.1.1.36 | NZ_CP016278_1_2242408_2241221 | -
ATP:pantetheine-4'-phosphate adenylyltransferase | ATP + Phosphopantetheine <=> PPi + Dephospho-CoA | cytosol | 2.7.7.3 | NZ_CP016278_1_3964377_3964871 | -
ATP:dephospho-CoA 3'-phosphotransferase | ATP + Dephospho-CoA => H+ + ADP + CoA | cytosol | 2.7.1.24 | - | -